Organism: Homo sapiens
Category: Metabolic

Summary
A triglyceride (TG, triacylglycerol, TAG, or triacylglyceride) is an ester derived from glycerol and three fatty acids. Triglycerides are the main constituents of body fat in humans and other animals, as well as vegetable fat. They are also present in the blood to enable the bidirectional transference of adipose fat and blood glucose from the liver, and are a major component of human skin oils. (Wikipedia) De novo biosynthesis of triglycerides is also known as the phosphatidic acid pathway, and it is mainly associated with the liver and adipose tissue. All membrane-localized enzymes are coloured dark green in the image. First, dihydroxyacetone phosphate (or glycerone phosphate) from glycolysis is used by the cytosolic enzyme glycerol-3-phosphate dehydrogenase [NAD(+)] to synthesize sn-glycerol 3-phosphate. Second, the mitochondrial outer membrane enzyme glycerol-3-phosphate acyltransferase esterifies an acyl-group to the sn-1 position of sn-glycerol 3-phosphate to form 1-acyl-sn-glycerol 3-phosphate (lysophosphatidic acid or LPA). The next three steps are localized to the endoplasmic reticulum membrane. The enzyme 1-acyl-sn-glycerol-3-phosphate acyltransferase converts LPA into phosphatidic acid (1,2-diacyl-sn-glycerol 3-phosphate) by esterifying an acyl-group to the sn-2 position of the glycerol backbone. Next, magnesium-dependent phosphatidate phosphatase catalyzes the conversion of phosphatidic acid into diacylglycerol. Last, the enzyme diacylglycerol O-acyltransferase synthesizes triacylglycerol from diacylglycerol and a fatty acyl-CoA.

Proteins
Glycerol-3-phosphate acyltransferase 1, mitochondrial (GPAM, Q9HCL2); Glycerol-3-phosphate dehydrogenase [NAD(+)], cytoplasmic (GPD1, P21695); 1-acyl-sn-glycerol-3-phosphate acyltransferase alpha (AGPAT1, Q99943); Diacylglycerol O-acyltransferase 1 (DGAT1, O75907); Phosphatidate phosphatase LPIN1 (LPIN1, Q14693)

Metabolites
Clupanodonoyl-CoA; Coenzyme A; DG(18:3(9Z,12Z,15Z)/22:5(7Z,10Z,13Z,16Z,19Z)/0:0); Dihydroxyacetone phosphate; Docosahexaenoyl-CoA; Glycerol 3-phosphate; Hydrogen Ion; LPA(18:3(9Z,12Z,15Z)/0:0); NAD; NADH; PA(18:3(9Z,12Z,15Z)/22:5(7Z,10Z,13Z,16Z,19Z)); Phosphate; TG(18:3(9Z,12Z,15Z)/22:5(7Z,10Z,13Z,16Z,19Z)/22:6(4Z,7Z,10Z,13Z,16Z,19Z)); Water; alpha-Linolenoyl-CoA

Reactions
1. NADH + Dihydroxyacetone phosphate + Hydrogen Ion => NAD + Glycerol 3-phosphate; enzyme: Glycerol-3-phosphate dehydrogenase [NAD(+)], cytoplasmic (GPD1)
2. alpha-Linolenoyl-CoA + Glycerol 3-phosphate => Coenzyme A + LPA(18:3(9Z,12Z,15Z)/0:0); enzyme: Glycerol-3-phosphate acyltransferase 1, mitochondrial (GPAM)
3. Clupanodonoyl-CoA + LPA(18:3(9Z,12Z,15Z)/0:0) => Coenzyme A + PA(18:3(9Z,12Z,15Z)/22:5(7Z,10Z,13Z,16Z,19Z)); enzyme: 1-acyl-sn-glycerol-3-phosphate acyltransferase alpha (AGPAT1)
4. Water + PA(18:3(9Z,12Z,15Z)/22:5(7Z,10Z,13Z,16Z,19Z)) => DG(18:3(9Z,12Z,15Z)/22:5(7Z,10Z,13Z,16Z,19Z)/0:0) + Phosphate; enzyme: Phosphatidate phosphatase LPIN1 (LPIN1)
5. Docosahexaenoyl-CoA + DG(18:3(9Z,12Z,15Z)/22:5(7Z,10Z,13Z,16Z,19Z)/0:0) => Coenzyme A + TG(18:3(9Z,12Z,15Z)/22:5(7Z,10Z,13Z,16Z,19Z)/22:6(4Z,7Z,10Z,13Z,16Z,19Z)); enzyme: Diacylglycerol O-acyltransferase 1 (DGAT1)

Linked pathways
Glycolysis via Dihydroxyacetone phosphate

References
PMID 18238778, PMID 21873652, PMID 16214399, PMID 8944226, PMID 24549054, PMID 7772607, PMID 14702039, PMID 17974005

Pathway: De Novo Triacylglycerol Biosynthesis TG(18:3(9Z,12Z,15Z)/22:5(7Z,10Z,13Z,16Z,19Z)/22:6(4Z,7Z,10Z,13Z,16Z,19Z)) (SMP0025761, PW026636)